Lactobacillus backii strain TMW 1.2002 (Tjmoutinho/Lactobacillus): Glycerolipid metabolism
Organism: Loigolactobacillus backii
4 reactions and 7 genes.
The model file names no subsystems; reactions are grouped by the subsystem or pathway that their identifiers have in BiGG, VMH, KEGG or MetaCyc, so a group may be only a fragment of its pathway.

1. ATP:glycerol 3-phosphotransferase, EC 2.7.1.30
   ATP + Glycerol ⇌ ADP + H+ + Glycerol-3-phosphate  (cytosol)
   Genes: 375175_._23_._peg_._1649 or 375175_._23_._peg_._374

2. Glycerol:NAD+ oxidoreductase, EC 1.1.1.-, 1.1.1.1, 1.1.1.21
   NAD + Glycerol ⇌ NADH + H+ + D-Glyceraldehyde  (cytosol)
   Genes: 375175_._23_._peg_._1508 or 375175_._23_._peg_._1982 or 375175_._23_._peg_._2253

3. propane-1,3-diol:NAD+ 1-oxidoreductase, EC 1.1.1.202
   NAD + 1,3-Propanediol ⇌ NADH + H+ + 3-Hydroxypropanal  (cytosol)
   Genes: 375175_._23_._peg_._870 or 375175_._23_._peg_._870

4. ATP:glycerone phosphotransferase, EC 2.7.1.29
   ATP + Glycerone ⇌ ADP + H+ + Glycerone-phosphate  (cytosol)
   Genes: 375175_._23_._peg_._2061

Genes: 375175_._23_._peg_._1649, 375175_._23_._peg_._374, 375175_._23_._peg_._1508, 375175_._23_._peg_._1982, 375175_._23_._peg_._2253, 375175_._23_._peg_._870, 375175_._23_._peg_._2061